E. coli iJR904 (bioasp/meneco-pp): Glycerophospholipid metabolism (part 2 of 2)
Organism: an organism or community that the file does not name
184 reactions.
The model file names no subsystems; reactions are grouped by the subsystem or pathway that their identifiers have in BiGG, VMH, KEGG or MetaCyc, so a group may be only a fragment of its pathway.

- H2O + 1,2-ditetradec-7-enoyl-sn-glycerol 3-phosphate => Phosphate + 1,2-Diacyl-sn-glycerol (ditetradec-7-enoyl, n-C14:1) in the periplasm. Phosphatidate phosphatase (periplasmic, n-C14:1), no gene assigned.
- H2O + 1,2-ditetradec-7-enoyl-sn-glycerol 3-phosphate => 2-tetradec-7-enoyl-sn-glycerol 3-phosphate + Tetradecenoate (n-C14:1) in the periplasm. Phospholipase A1 (phosphatidate, n-C14:1) (periplasm) (EC 3.1.1.32), no gene assigned.
- H2O + 1,2-ditetradec-7-enoyl-sn-glycerol 3-phosphate => Tetradecenoate (n-C14:1) + 1-tetradec-7-enoyl-sn-glycerol 3-phosphate + H+ in the periplasm. Phospholipase A2 (phosphatidate, n-C14:1) (periplasm) (EC 3.1.1.4), no gene assigned.
- 1-tetradec-7-enoyl-sn-glycerol 3-phosphate + H2O => Glycerol 3-phosphate + Tetradecenoate (n-C14:1) + H+ in the periplasm. Lysophospholipase L1 (2-acylglycerophosphotidate, n-C14:1) (periplasm) (EC 3.1.1.5), no gene assigned.
- H2O + Phosphatidylglycerol (ditetradec-7-enoyl, n-C14:1) => 2-Acyl-sn-glycero-3-phosphoglycerol (n-C14:1) + Tetradecenoate (n-C14:1) + H+ in the periplasm. Phospholipase A1 (phosphatidylglycerol, n-C14:1) (periplasm), no gene assigned.
- H2O + Phosphatidylglycerol (ditetradec-7-enoyl, n-C14:1) => 1-Acyl-sn-glycero-3-phosphoglycerol (n-C14:1) + Tetradecenoate (n-C14:1) + H+ in the periplasm. Phospholipase A2 (phosphatidylglycerol, n-C14:1) (periplasm), no gene assigned.
- 1-Acyl-sn-glycero-3-phosphoglycerol (n-C14:1) + H2O => Tetradecenoate (n-C14:1) + H+ + Glycerophosphoglycerol in the periplasm. Lysophospholipase L1 (2-acylglycerophosphoglycerol, n-C14:1) (periplasm), no gene assigned.
- 2 Phosphatidylglycerol (dihexadecanoyl, n-C16:0) <=> Cardiolipin (tetrahexadecanoyl, n-C16:0) + Glycerol in the periplasm. Cardiolipin synthase (periplasmic, n-C16:0), no gene assigned.
- Cardiolipin (tetrahexadecanoyl, n-C16:0) + H2O => Phosphatidylglycerol (dihexadecanoyl, n-C16:0) + 1,2-dihexadecanoyl-sn-glycerol 3-phosphate + H+ in the periplasm. Cardiolipin hydrolase (periplasm, n-C16:0), no gene assigned.
- H2O + 1,2-dihexadecanoyl-sn-glycerol 3-phosphate => Phosphate + 1,2-Diacyl-sn-glycerol (dihexadecanoyl, n-C16:0) in the periplasm. Phosphatidate phosphatase (periplasmic, n-C16:0) (EC 3.1.3.4), no gene assigned.
- H2O + 1,2-dihexadecanoyl-sn-glycerol 3-phosphate => 2-hexadecanoyl-sn-glycerol 3-phosphate + Hexadecanoate (n-C16:0) in the periplasm. Phospholipase A1 (phosphatidate, n-C16:0) (periplasm) (EC 3.1.1.32), no gene assigned.
- H2O + 1,2-dihexadecanoyl-sn-glycerol 3-phosphate => 1-hexadecanoyl-sn-glycerol 3-phosphate + Hexadecanoate (n-C16:0) + H+ in the periplasm. Phospholipase A2 (phosphatidate, n-C16:0) (periplasm) (EC 3.1.1.4), no gene assigned.
- 1-hexadecanoyl-sn-glycerol 3-phosphate + H2O => Hexadecanoate (n-C16:0) + Glycerol 3-phosphate + H+ in the periplasm. Lysophospholipase L1 (2-acylglycerophosphotidate, n-C16:0) (periplasm) (EC 3.1.1.5), no gene assigned.
- Applipoprotein + Phosphatidylglycerol (dihexadecanoyl, n-C16:0) => Lipoprotein + 2-Acyl-sn-glycero-3-phosphoglycerol (n-C16:0) in the periplasm. Apolipoprotein N-acyltransferase (phosphatidylglycerol, periplasm), no gene assigned.
- H2O + Phosphatidylglycerol (dihexadecanoyl, n-C16:0) => Hexadecanoate (n-C16:0) + 2-Acyl-sn-glycero-3-phosphoglycerol (n-C16:0) + H+ in the periplasm. Phospholipase A1 (phosphatidylglycerol, n-C16:0) (periplasm), no gene assigned.
- H2O + Phosphatidylglycerol (dihexadecanoyl, n-C16:0) => Hexadecanoate (n-C16:0) + 1-Acyl-sn-glycero-3-phosphoglycerol (n-C16:0) + H+ in the periplasm. Phospholipase A2 (phosphatidylglycerol, n-C16:0) (periplasm), no gene assigned.
- 2 Phosphatidylglycerol (dioctadecanoyl, n-C18:0) <=> Glycerol + Cardiolipin (tetraoctadecanoyl, n-C18:0) in the periplasm. Cardiolipin synthase (periplasmic, n-C18:0), no gene assigned.
- Cardiolipin (tetraoctadecanoyl, n-C18:0) + H2O => Phosphatidylglycerol (dioctadecanoyl, n-C18:0) + 1,2-dioctadecanoyl-sn-glycerol 3-phosphate + H+ in the periplasm. Cardiolipin hydrolase (periplasm, n-C18:0), no gene assigned.
- H2O + 1,2-dioctadecanoyl-sn-glycerol 3-phosphate => 2-octadecanoyl-sn-glycerol 3-phosphate + Octadecanoate (n-C18:0) in the periplasm. Phospholipase A1 (phosphatidate, n-C18:0) (periplasm) (EC 3.1.1.32), no gene assigned.
- H2O + 1,2-dioctadecanoyl-sn-glycerol 3-phosphate => 1-octadecanoyl-sn-glycerol 3-phosphate + Octadecanoate (n-C18:0) + H+ in the periplasm. Phospholipase A2 (phosphatidate, n-C18:0) (periplasm) (EC 3.1.1.4), no gene assigned.
- 1-octadecanoyl-sn-glycerol 3-phosphate + H2O => Glycerol 3-phosphate + Octadecanoate (n-C18:0) + H+ in the periplasm. Lysophospholipase L1 (2-acylglycerophosphotidate, n-C18:0) (periplasm) (EC 3.1.1.5), no gene assigned.
- H2O + Phosphatidylglycerol (dioctadecanoyl, n-C18:0) => 2-Acyl-sn-glycero-3-phosphoglycerol (n-C18:0) + Octadecanoate (n-C18:0) + H+ in the periplasm. Phospholipase A1 (phosphatidylglycerol, n-C18:0) (periplasm), no gene assigned.
- H2O + Phosphatidylglycerol (dioctadecanoyl, n-C18:0) => 1-Acyl-sn-glycero-3-phosphoglycerol (n-C18:0) + Octadecanoate (n-C18:0) + H+ in the periplasm. Phospholipase A2 (phosphatidylglycerol, n-C18:0) (periplasm), no gene assigned.
- 1-Acyl-sn-glycero-3-phosphoglycerol (n-C18:0) + H2O => Octadecanoate (n-C18:0) + H+ + Glycerophosphoglycerol in the periplasm. Lysophospholipase L1 (2-acylglycerophosphoglycerol, n-C18:0) (periplasm), no gene assigned.
- 2 Phosphatidylglycerol (dioctadec-11-enoyl, n-C18:1) <=> Glycerol + Cardiolipin (tetraoctadec-11-enoyl, n-C18:1) in the periplasm. Cardiolipin synthase (periplasmic, n-C18:1), no gene assigned.
- Cardiolipin (tetraoctadec-11-enoyl, n-C18:1) + H2O => Phosphatidylglycerol (dioctadec-11-enoyl, n-C18:1) + 1,2-dioctadec-11-enoyl-sn-glycerol 3-phosphate + H+ in the periplasm. Cardiolipin hydrolase (periplasm, n-C18:1), no gene assigned.
- H2O + 1,2-dioctadec-11-enoyl-sn-glycerol 3-phosphate => Phosphate + 1,2-Diacyl-sn-glycerol (dioctadec-11-enoyl, n-C18:1) in the periplasm. Phosphatidate phosphatase (periplasmic, n-C18:1), no gene assigned.
- H2O + 1,2-dioctadec-11-enoyl-sn-glycerol 3-phosphate => Octadecenoate (n-C18:1) + 2-octadec-11-enoyl-sn-glycerol 3-phosphate in the periplasm. Phospholipase A1 (phosphatidate, n-C18:1) (periplasm), no gene assigned.
- H2O + 1,2-dioctadec-11-enoyl-sn-glycerol 3-phosphate => Octadecenoate (n-C18:1) + 1-octadec-11-enoyl-sn-glycerol 3-phosphate + H+ in the periplasm. Phospholipase A2 (phosphatidate, n-C18:1) (periplasm), no gene assigned.
- 1-octadec-11-enoyl-sn-glycerol 3-phosphate + H2O => Octadecenoate (n-C18:1) + Glycerol 3-phosphate + H+ in the periplasm. Lysophospholipase L1 (2-acylglycerophosphotidate, n-C18:1) (periplasm), no gene assigned.
- H2O + Phosphatidylglycerol (dioctadec-11-enoyl, n-C18:1) => Octadecenoate (n-C18:1) + H+ + 2-Acyl-sn-glycero-3-phosphoglycerol (n-C18:1) in the periplasm. Phospholipase A1 (phosphatidylglycerol, n-C18:1) (periplasm), no gene assigned.
- H2O + Phosphatidylglycerol (dioctadec-11-enoyl, n-C18:1) => Octadecenoate (n-C18:1) + H+ + 1-Acyl-sn-glycero-3-phosphoglycerol (n-C18:1) in the periplasm. Phospholipase A2 (phosphatidylglycerol, n-C18:1) (periplasm), no gene assigned.
- 1-Acyl-sn-glycero-3-phosphoglycerol (n-C18:1) + H2O => Octadecenoate (n-C18:1) + H+ + Glycerophosphoglycerol in the periplasm. Lysophospholipase L1 (2-acylglycerophosphoglycerol, n-C18:1) (periplasm), no gene assigned.
- 2-dodecanoyl-sn-glycerol 3-phosphate + H2O => Dodecanoate (n-C12:0) + 2 H+ + Glycerol 3-phosphate in the cytosol. Lysophospholipase L2 (2-acylglycerophosphotidate, n-C12:0) (EC 3.1.1.5), no gene assigned.
- 2-Acyl-sn-glycero-3-phosphoglycerol (n-C12:0) + ATP C10H12N5O13P3 + Dodecanoate (n-C12:0) => Phosphatidylglycerol (didodecanoyl, n-C12:0) + Diphosphate + AMP C10H12N5O7P in the cytosol. 2-acyl-glycerophospho-glycerol acyltransferase (n-C12:0), no gene assigned.
- 2-tetradecanoyl-sn-glycerol 3-phosphate + H2O => 2 H+ + Tetradecanoate (n-C14:0) + Glycerol 3-phosphate in the cytosol. Lysophospholipase L2 (2-acylglycerophosphotidate, n-C14:0) (EC 3.1.1.5), no gene assigned.
- 2-Acyl-sn-glycero-3-phosphoethanolamine (n-C14:0) + ATP C10H12N5O13P3 + Tetradecanoate (n-C14:0) => Phosphatidylethanolamine (ditetradecanoyl, n-C14:0) + Diphosphate + AMP C10H12N5O7P in the cytosol. 2-acyl-glycerophospho-ethanolamine acyltransferase (n-C14:0), no gene assigned.
- 2-Acyl-sn-glycero-3-phosphoglycerol (n-C14:0) + ATP C10H12N5O13P3 + Tetradecanoate (n-C14:0) => Diphosphate + AMP C10H12N5O7P + Phosphatidylglycerol (ditetradecanoyl, n-C14:0) in the cytosol. 2-acyl-glycerophospho-glycerol acyltransferase (n-C14:0), no gene assigned.
- 2-tetradec-7-enoyl-sn-glycerol 3-phosphate + H2O => 2 H+ + Tetradecenoate (n-C14:1) + Glycerol 3-phosphate in the cytosol. Lysophospholipase L2 (2-acylglycerophosphotidate, n-C14:1) (EC 3.1.1.5), no gene assigned.
- 2-Acyl-sn-glycero-3-phosphoethanolamine (n-C14:1) + ATP C10H12N5O13P3 + Tetradecenoate (n-C14:1) => Diphosphate + AMP C10H12N5O7P + Phosphatidylethanolamine (ditetradec-7-enoyl, n-C14:1) in the cytosol. 2-acyl-glycerophospho-ethanolamine acyltransferase (n-C14:1), no gene assigned.
- 2-hexadecanoyl-sn-glycerol 3-phosphate + H2O => 2 H+ + Hexadecanoate (n-C16:0) + Glycerol 3-phosphate in the cytosol. Lysophospholipase L2 (2-acylglycerophosphotidate, n-C16:0) (EC 3.1.1.5), no gene assigned.
- 2-Acyl-sn-glycero-3-phosphoglycerol (n-C16:0) + ATP C10H12N5O13P3 + Hexadecanoate (n-C16:0) => Phosphatidylglycerol (dihexadecanoyl, n-C16:0) + Diphosphate + AMP C10H12N5O7P in the cytosol. 2-acyl-glycerophospho-glycerol acyltransferase (n-C16:0), no gene assigned.
- 2-Acyl-sn-glycero-3-phosphoethanolamine (n-C16:0) + Phosphatidylglycerol (dihexadecanoyl, n-C16:0) => Sn-Glycero-3-phosphoethanolamine + Acyl phosphatidylglycerol (n-C16:0) in the cytosol. Lysophospholipase L2 (acyltransferase, 2-acyl-glycerophosphoethanolamine, n-C16:0), no gene assigned.
- 2-hexadec-9-enoyl-sn-glycerol 3-phosphate + H2O => 2 H+ + Hexadecenoate (n-C16:1) + Glycerol 3-phosphate in the cytosol. Lysophospholipase L2 (2-acylglycerophosphotidate, n-C16:1), no gene assigned.
- 2-Acyl-sn-glycero-3-phosphoethanolamine (n-C16:1) + ATP C10H12N5O13P3 + Hexadecenoate (n-C16:1) => Phosphatidylethanolamine (dihexadec-9enoyl, n-C16:1) + Diphosphate + AMP C10H12N5O7P in the cytosol. 2-acyl-glycerophospho-ethanolamine acyltransferase (n-C16:1), no gene assigned.
- 2-Acyl-sn-glycero-3-phosphoglycerol (n-C16:1) + ATP C10H12N5O13P3 + Hexadecenoate (n-C16:1) => Diphosphate + AMP C10H12N5O7P + Phosphatidylglycerol (dihexadec-9-enoyl, n-C16:1) in the cytosol. 2-acyl-glycerophospho-glycerol acyltransferase (n-C16:1), no gene assigned.
- 2-Acyl-sn-glycero-3-phosphoethanolamine (n-C16:1) + Phosphatidylglycerol (dihexadec-9-enoyl, n-C16:1) => Sn-Glycero-3-phosphoethanolamine + Acyl phosphatidylglycerol (n-C16:1) in the cytosol. Lysophospholipase L2 (acyltransferase, 2-acyl-glycerophosphoethanolamine, n-C16:1), no gene assigned.
- 2-Acyl-sn-glycero-3-phosphoglycerol (n-C16:1) + Phosphatidylglycerol (dihexadec-9-enoyl, n-C16:1) => Acyl phosphatidylglycerol (n-C16:1) + Glycerophosphoglycerol in the cytosol. Lysophospholipase L2 (acyltransferase, 2-acyl-glycerophosphoglycerol, n-C16:1), no gene assigned.
- 2-octadecanoyl-sn-glycerol 3-phosphate + H2O => 2 H+ + Octadecanoate (n-C18:0) + Glycerol 3-phosphate in the cytosol. Lysophospholipase L2 (2-acylglycerophosphotidate, n-C18:0) (EC 3.1.1.5), no gene assigned.
- 2-Acyl-sn-glycero-3-phosphoethanolamine (n-C18:0) + ATP C10H12N5O13P3 + Octadecanoate (n-C18:0) => Phosphatidylethanolamine (dioctadecanoyl, n-C18:0) + Diphosphate + AMP C10H12N5O7P in the cytosol. 2-acyl-glycerophospho-ethanolamine acyltransferase (n-C18:0) (EC 2.3.1.40), no gene assigned.
- 2-Acyl-sn-glycero-3-phosphoglycerol (n-C18:0) + ATP C10H12N5O13P3 + Octadecanoate (n-C18:0) => Phosphatidylglycerol (dioctadecanoyl, n-C18:0) + Diphosphate + AMP C10H12N5O7P in the cytosol. 2-acyl-glycerophospho-glycerol acyltransferase (n-C18:0), no gene assigned.
- 2-Acyl-sn-glycero-3-phosphoethanolamine (n-C12:0) + H2O => Sn-Glycero-3-phosphoethanolamine + Dodecanoate (n-C12:0) + H+ in the cytosol. Lysophospholipase L2 (2-acylglycerophosphoethanolamine, n-C12:0), no gene assigned.
- 2-Acyl-sn-glycero-3-phosphoethanolamine (n-C14:0) + H2O => Sn-Glycero-3-phosphoethanolamine + H+ + Tetradecanoate (n-C14:0) in the cytosol. Lysophospholipase L2 (2-acylglycerophosphoethanolamine, n-C14:0), no gene assigned.
- 2-Acyl-sn-glycero-3-phosphoethanolamine (n-C14:1) + H2O => Sn-Glycero-3-phosphoethanolamine + H+ + Tetradecenoate (n-C14:1) in the cytosol. Lysophospholipase L2 (2-acylglycerophosphoethanolamine, n-C14:1), no gene assigned.
- 2-Acyl-sn-glycero-3-phosphoethanolamine (n-C16:0) + H2O => Sn-Glycero-3-phosphoethanolamine + H+ + Hexadecanoate (n-C16:0) in the cytosol. Lysophospholipase L2 (2-acylglycerophosphoethanolamine, n-C16:0) (EC 3.1.1.5), no gene assigned.
- 2-Acyl-sn-glycero-3-phosphoethanolamine (n-C16:1) + H2O => Sn-Glycero-3-phosphoethanolamine + H+ + Hexadecenoate (n-C16:1) in the cytosol. Lysophospholipase L2 (2-acylglycerophosphoethanolamine, n-C16:1), no gene assigned.
- 2-Acyl-sn-glycero-3-phosphoethanolamine (n-C18:1) + H2O => Sn-Glycero-3-phosphoethanolamine + H+ + Octadecenoate (n-C18:1) in the cytosol. Lysophospholipase L2 (2-acylglycerophosphoethanolamine, n-C18:1), no gene assigned.
- 2-Acyl-sn-glycero-3-phosphoethanolamine (n-C18:1) + ATP C10H12N5O13P3 + Octadecenoate (n-C18:1) => Phosphatidylethanolamine (dioctadec-11-enoyl, n-C18:1) + Diphosphate + AMP C10H12N5O7P in the cytosol. 2-acyl-glycerophospho-ethanolamine acyltransferase (n-C18:1), no gene assigned.
- 2-Acyl-sn-glycero-3-phosphoglycerol (n-C18:1) + ATP C10H12N5O13P3 + Octadecenoate (n-C18:1) => Diphosphate + Phosphatidylglycerol (dioctadec-11-enoyl, n-C18:1) + AMP C10H12N5O7P in the cytosol. 2-acyl-glycerophospho-glycerol acyltransferase (n-C18:1), no gene assigned.
- 2-Acyl-sn-glycero-3-phosphoglycerol (n-C12:0) + H2O => Dodecanoate (n-C12:0) + H+ + Glycerophosphoglycerol in the cytosol. Lysophospholipase L2 (2-acylglycerophosphoglycerol, n-C12:0), no gene assigned.
- 2-Acyl-sn-glycero-3-phosphoglycerol (n-C14:0) + H2O => H+ + Glycerophosphoglycerol + Tetradecanoate (n-C14:0) in the cytosol. Lysophospholipase L2 (2-acylglycerophosphoglycerol, n-C14:0), no gene assigned.
- 2-Acyl-sn-glycero-3-phosphoglycerol (n-C16:0) + H2O => H+ + Glycerophosphoglycerol + Hexadecanoate (n-C16:0) in the cytosol. Lysophospholipase L2 (2-acylglycerophosphoglycerol, n-C16:0), no gene assigned.
- 2-Acyl-sn-glycero-3-phosphoglycerol (n-C16:1) + H2O => H+ + Hexadecenoate (n-C16:1) + Glycerophosphoglycerol in the cytosol. Lysophospholipase L2 (2-acylglycerophosphoglycerol, n-C16:1), no gene assigned.
- 2-Acyl-sn-glycero-3-phosphoglycerol (n-C18:0) + H2O => H+ + Octadecanoate (n-C18:0) + Glycerophosphoglycerol in the cytosol. Lysophospholipase L2 (2-acylglycerophosphoglycerol, n-C18:0), no gene assigned.
- 2-Acyl-sn-glycero-3-phosphoglycerol (n-C18:1) + H2O => H+ + Glycerophosphoglycerol + Octadecenoate (n-C18:1) in the cytosol. Lysophospholipase L2 (2-acylglycerophosphoglycerol, n-C18:1), no gene assigned.
- H2O + Phosphatidylglycerophosphate (didodecanoyl, n-C12:0) => Phosphatidylglycerol (didodecanoyl, n-C12:0) + Phosphate in the periplasm. Phosphatidylglycerol phosphate phosphatase (periplasm, n-C14:0) (EC 3.1.3.27), no gene assigned.
- H2O + Phosphatidylglycerophosphate (ditetradecanoyl, n-C14:0) => Phosphatidylglycerol (ditetradecanoyl, n-C14:0) + Phosphate in the periplasm. Phosphatidylglycerol phosphate phosphatase (periplasm, n-C14:0), no gene assigned.
- H2O + Phosphatidylglycerophosphate (ditetradec-7-enoyl, n-C14:1) => Phosphatidylglycerol (ditetradec-7-enoyl, n-C14:1) + Phosphate in the periplasm. Phosphatidylglycerol phosphate phosphatase (periplasm, n-C14:1), no gene assigned.
- H2O + Phosphatidylglycerophosphate (dihexadecanoyl, n-C16:0) => Phosphate + Phosphatidylglycerol (dihexadecanoyl, n-C16:0) in the periplasm. Phosphatidylglycerol phosphate phosphatase (periplasm, n-C16:0) (EC 3.1.3.27), no gene assigned.
- H2O + Phosphatidylglycerophosphate (dihexadec-9-enoyl, n-C16:1) => Phosphate + Phosphatidylglycerol (dihexadec-9-enoyl, n-C16:1) in the cytosol. Phosphatidylglycerol phosphate phosphatase (n-C16:1) (EC 3.1.3.27), no gene assigned.
- H2O + Phosphatidylglycerophosphate (dihexadec-9-enoyl, n-C16:1) => Phosphatidylglycerol (dihexadec-9-enoyl, n-C16:1) + Phosphate in the periplasm. Phosphatidylglycerol phosphate phosphatase (periplasm, n-C16:1) (EC 3.1.3.27), no gene assigned.
- H2O + Phosphatidylglycerophosphate (dioctadecanoyl, n-C18:0) => Phosphate + Phosphatidylglycerol (dioctadecanoyl, n-C18:0) in the periplasm. Phosphatidylglycerol phosphate phosphatase (periplasm, n-C18:0) (EC 3.1.3.27), no gene assigned.
- H2O + Phosphatidylglycerophosphate (dioctadec-11-enoyl, n-C18:1) => Phosphatidylglycerol (dioctadec-11-enoyl, n-C18:1) + Phosphate in the periplasm. Phosphatidylglycerol phosphate phosphatase (periplasm, n-C18:1) (EC 3.1.3.27), no gene assigned.
- H2O + Phosphatidylethanolamine (didodecanoyl, n-C12:0) => Dodecanoate (n-C12:0) + 2-Acyl-sn-glycero-3-phosphoethanolamine (n-C12:0) + H+ in the periplasm. Phospholipase A1 (phosphatidylethanolamine, n-C12:0) (periplasm), no gene assigned.
- H2O + Phosphatidylethanolamine (ditetradecanoyl, n-C14:0) => Tetradecanoate (n-C14:0) + 2-Acyl-sn-glycero-3-phosphoethanolamine (n-C14:0) + H+ in the periplasm. Phospholipase A1 (phosphatidylethanolamine, n-C14:0) (periplasm), no gene assigned.
- H2O + Phosphatidylethanolamine (ditetradec-7-enoyl, n-C14:1) => Tetradecenoate (n-C14:1) + 2-Acyl-sn-glycero-3-phosphoethanolamine (n-C14:1) + H+ in the periplasm. Phospholipase A1 (phosphatidylethanolamine, n-C14:1) (periplasm), no gene assigned.
- H2O + Phosphatidylethanolamine (dihexadecanoyl, n-C16:0) => 2-Acyl-sn-glycero-3-phosphoethanolamine (n-C16:0) + Hexadecanoate (n-C16:0) + H+ in the periplasm. Phospholipase A1 (phosphatidylethanolamine, n-C16:0) (periplasm) (EC 3.1.1.32), no gene assigned.
- H2O + Phosphatidylethanolamine (dihexadec-9enoyl, n-C16:1) => 2-Acyl-sn-glycero-3-phosphoethanolamine (n-C16:1) + Hexadecenoate (n-C16:1) + H+ in the periplasm. Phospholipase A1 (phosphatidylethanolamine, n-C16:1) (periplasm), no gene assigned.
- H2O + Phosphatidylethanolamine (dioctadecanoyl, n-C18:0) => 2-Acyl-sn-glycero-3-phosphoethanolamine (n-C18:0) + Octadecanoate (n-C18:0) + H+ in the periplasm. Phospholipase A1 (phosphatidylethanolamine, n-C18:0) (periplasm) (EC 3.1.1.32), no gene assigned.
- H2O + Phosphatidylethanolamine (dioctadec-11-enoyl, n-C18:1) => Octadecenoate (n-C18:1) + 2-Acyl-sn-glycero-3-phosphoethanolamine (n-C18:1) + H+ in the periplasm. Phospholipase A1 (phosphatidylethanolamine, n-C18:1) (periplasm), no gene assigned.
- H2O + Phosphatidylethanolamine (didodecanoyl, n-C12:0) => Dodecanoate (n-C12:0) + 1-Acyl-sn-glycero-3-phosphoethanolamine (n-C12:0) + H+ in the periplasm. Phospholipase A2 (phosphatidylethanolamine, n-C12:0) (periplasm), no gene assigned.
- H2O + Phosphatidylethanolamine (ditetradecanoyl, n-C14:0) => Tetradecanoate (n-C14:0) + 1-Acyl-sn-glycero-3-phosphoethanolamine (n-C14:0) + H+ in the periplasm. Phospholipase A2 (phosphatidylethanolamine, n-C14:0) (periplasm), no gene assigned.
- 1-Acyl-sn-glycero-3-phosphoethanolamine (n-C14:0) + H2O => Tetradecanoate (n-C14:0) + H+ + Sn-Glycero-3-phosphoethanolamine in the periplasm. Lysophospholipase L1 (2-acylglycerophosphoethanolamine, n-C14:0) (periplasm), no gene assigned.
- H2O + Phosphatidylethanolamine (ditetradec-7-enoyl, n-C14:1) => 1-Acyl-sn-glycero-3-phosphoethanolamine (n-C14:1) + Tetradecenoate (n-C14:1) + H+ in the periplasm. Phospholipase A2 (phosphatidylethanolamine, n-C14:1) (periplasm), no gene assigned.
- 1-Acyl-sn-glycero-3-phosphoethanolamine (n-C14:1) + H2O => Tetradecenoate (n-C14:1) + H+ + Sn-Glycero-3-phosphoethanolamine in the periplasm. Lysophospholipase L1 (2-acylglycerophosphoethanolamine, n-C14:1) (periplasm), no gene assigned.
- H2O + Phosphatidylethanolamine (dihexadecanoyl, n-C16:0) => Hexadecanoate (n-C16:0) + 1-Acyl-sn-glycero-3-phosphoethanolamine (n-C16:0) + H+ in the periplasm. Phospholipase A2 (phosphatidylethanolamine, n-C16:0) (periplasm), no gene assigned.
- 1-Acyl-sn-glycero-3-phosphoethanolamine (n-C16:0) + H2O => Hexadecanoate (n-C16:0) + H+ + Sn-Glycero-3-phosphoethanolamine in the periplasm. Lysophospholipase L1 (2-acylglycerophosphoethanolamine, n-C16:0) (periplasm), no gene assigned.
- H+ + Phosphatidylserine (ditetradecanoyl, n-C14:0) => CO2 + Phosphatidylethanolamine (ditetradecanoyl, n-C14:0) in the cytosol. Phosphatidylserine decarboxylase (n-C14:0), no gene assigned.